AGORA2 Escherichia coli KTE136: Others
Organism: Escherichia coli KTE136
6 reactions and 8 genes.

- L-Carnitinyl-CoA ⇌ crotonobetainyl-CoA + Water in the cytosol. Carnityl-CoA dehydratse (EC 4.2.1.149), encoded by WP_000004397.1 or A1YO_RS19305.
- 2,3-Dihydroxybenzoate + ATP + proton → (2,3-Dihydroxybenzoyl)adenylate + Diphosphate in the cytosol. 2,3-dihydroxybenzoate adenylate synthase (EC 2.7.7.58), encoded by A1YO_RS16900.
- L-Arginyl-Protein + Water + proton ⇌ Ammonium + Protein L-citrulline in the cytosol. Protein arginine iminohydrolase, encoded by A1YO_RS17240.
- Nicotinamide adenine dinucleotide phosphate + Protein dithiol ⇌ proton + Nicotinamide adenine dinucleotide phosphate - reduced + Protein disulfide in the cytosol. NADPH protein-disulfide oxidoreductase, encoded by A1YO_RS20920.
- ATP + Dephospho-CoA + proton ⇌ Adenine + 2-(5-triphosphoribosyl)-3-dephospho-CoA in the cytosol. triphosphoribosyl-dephospho-CoA synthase, encoded by WP_001295473.1 or A1YO_RS07915.
- Water + Peptide-L-methionine + Oxidized thioredoxin ⇌ Peptide-L-methionine (R)-S-oxide + Reduced thioredoxin in the cytosol. Peptide-methionine thioredoxin-disulfide S-oxidoreductase, encoded by A1YO_RS11285.

Genes: WP_000004397.1, A1YO_RS19305, A1YO_RS16900, A1YO_RS17240, A1YO_RS20920, WP_001295473.1, A1YO_RS07915, A1YO_RS11285